# Pyrimidine metabolism - Chryseobacterium sp. 3008163
KEGG pathway chrs00240
Organism: Chryseobacterium sp. 3008163 (Prokaryotes > Bacteria > Bacteroidota > Chryseobacterium)
Derived from the reference map by orthology, which does not show that the pathway is active here.
Only part of this genome's gene assignments is listed here.
Class: Metabolism > Nucleotide metabolism

Deoxyribonucleotide biosynthesis, ADP/GDP/CDP/UDP => dATP/dGTP/dCTP/dUTP (module M00053, complete in this genome)
(1) ADP => dADP. dADP + Thioredoxin disulfide + H2O <=> Thioredoxin + ADP (R02017, EC 1.17.4.1). Catalysed by ribonucleoside-diphosphate reductase alpha chain: EAG08_06235; ribonucleoside-diphosphate reductase beta chain: EAG08_06220.
(2) dADP => dATP. ATP + dADP <=> ADP + dATP (R01137, EC 2.7.4.6). Catalysed by nucleoside-diphosphate kinase: EAG08_20285.
(3) New starting compound: GDP => dGDP. dGDP + Thioredoxin disulfide + H2O <=> GDP + Thioredoxin (R02019, EC 1.17.4.1). Catalysed by ribonucleoside-diphosphate reductase alpha chain: EAG08_06235; ribonucleoside-diphosphate reductase beta chain: EAG08_06220.
(4) dGDP => dGTP. ATP + dGDP <=> ADP + dGTP (R01857, EC 2.7.4.6). Catalysed by nucleoside-diphosphate kinase: EAG08_20285.
(5) New starting compound: CDP => dCDP. dCDP + Thioredoxin disulfide + H2O <=> Thioredoxin + CDP (R02024, EC 1.17.4.1). Catalysed by ribonucleoside-diphosphate reductase alpha chain: EAG08_06235; ribonucleoside-diphosphate reductase beta chain: EAG08_06220.
(6) dCDP <=> dCTP. ATP + dCDP <=> ADP + dCTP (R02326, EC 2.7.4.6). Catalysed by nucleoside-diphosphate kinase: EAG08_20285.
(7) New starting compound: UDP => dUDP. dUDP + Thioredoxin disulfide + H2O <=> Thioredoxin + UDP (R02018, EC 1.17.4.1). Catalysed by ribonucleoside-diphosphate reductase alpha chain: EAG08_06235; ribonucleoside-diphosphate reductase beta chain: EAG08_06220.
(8) dUDP <=> dUTP. ATP + dUDP <=> ADP + dUTP (R02331, EC 2.7.4.6). Catalysed by nucleoside-diphosphate kinase: EAG08_20285.

Pyrimidine deoxyribonucleotide biosynthesis, UDP => dTTP (module M00938, partly present)
(1) UDP => dUDP. Reaction R02018 (EAG08_06235, EAG08_06220), as in step 7 of module M00053.
(2) dUDP <=> dUTP. Reaction R02331 (EAG08_20285), as in step 8 of module M00053.
(3) dUTP => dUMP. Reaction R02100.
(4) dUMP => dTMP. dUMP + 5,10-Methylenetetrahydrofolate <=> Dihydrofolate + dTMP (R02101, EC 2.1.1.45). Catalysed by thymidylate synthase: EAG08_05420.
(5) dTMP => dTDP. Reaction R02094.
(6) dTDP <=> dTTP. ATP + dTDP <=> ADP + dTTP (R02093, EC 2.7.4.6). Catalysed by nucleoside-diphosphate kinase: EAG08_20285.

Further reactions
- L-Glutamine => Carbamoyl phosphate. 2 ATP + L-Glutamine + HCO3- + H2O <=> 2 ADP + Orthophosphate + L-Glutamate + Carbamoyl phosphate (R00575, EC 6.3.5.5). Catalysed by carbamoyl-phosphate synthase large subunit: EAG08_02165; carbamoyl-phosphate synthase small subunit: EAG08_02170.
- Carbamoyl phosphate => N-Carbamoyl-L-aspartate. Carbamoyl phosphate + L-Aspartate <=> Orthophosphate + N-Carbamoyl-L-aspartate (R01397, EC 2.1.3.2). Catalysed by aspartate carbamoyltransferase catalytic subunit: EAG08_02175.
- N-Carbamoyl-L-aspartate <=> (S)-Dihydroorotate. (S)-Dihydroorotate + H2O <=> N-Carbamoyl-L-aspartate (R01993, EC 3.5.2.3). Catalysed by dihydroorotase: EAG08_08385.
- (S)-Dihydroorotate <=> Orotate. (S)-Dihydroorotate + Quinone <=> Orotate + Hydroquinone (R01868, EC 1.3.5.2). Catalysed by dihydroorotate dehydrogenase: EAG08_09955.
- Orotate + 5-Phospho-alpha-D-ribose 1-diphosphate <=> Orotidine 5'-phosphate. Orotidine 5'-phosphate + Diphosphate <=> Orotate + 5-Phospho-alpha-D-ribose 1-diphosphate (R01870, EC 2.4.2.10). Catalysed by uridine monophosphate synthetase: EAG08_07480.
- Orotidine 5'-phosphate => UMP. Orotidine 5'-phosphate <=> UMP + CO2 (R00965, EC 4.1.1.23). Catalysed by uridine monophosphate synthetase: EAG08_07480.
- UDP <=> UTP. ATP + UDP <=> ADP + UTP (R00156, EC 2.7.4.6). Catalysed by nucleoside-diphosphate kinase: EAG08_20285.
- CTP <=> CDP. ATP + CDP <=> ADP + CTP (R00570, EC 2.7.4.6). Catalysed by nucleoside-diphosphate kinase: EAG08_20285.
- Uracil => UMP. UMP + Diphosphate <=> Uracil + 5-Phospho-alpha-D-ribose 1-diphosphate (R00966, EC 2.4.2.9). Catalysed by uracil phosphoribosyltransferase: EAG08_14985.
- UMP => Uridine. UMP + H2O <=> Uridine + Orthophosphate (R00963, EC 3.1.3.5). Catalysed by 5'/3'-nucleotidase: surE (EAG08_11045).
- Uridine => UMP. ATP + Uridine <=> ADP + UMP (R00964, EC 2.7.1.48). Catalysed by uridine kinase: EAG08_19680.
- Uridine => UMP. UTP + Uridine <=> UDP + UMP (R00967). Catalysed by uridine kinase: EAG08_19680.
- Uridine => UMP. GTP + Uridine <=> GDP + UMP (R00968, EC 2.7.1.48). Catalysed by uridine kinase: EAG08_19680.
- Uridine => UMP. ITP + Uridine <=> IDP + UMP (R00970). Catalysed by uridine kinase: EAG08_19680.
- Uridine <=> Uracil. Uridine + Orthophosphate <=> Uracil + alpha-D-Ribose 1-phosphate (R01876, EC 2.4.2.3). Catalysed by uridine phosphorylase: EAG08_20720.
- Uridine => UMP. dGTP + Uridine <=> dGDP + UMP (R01880). Catalysed by uridine kinase: EAG08_19680.
- Uridine => UMP. dTTP + Uridine <=> dTDP + UMP (R02097). Catalysed by uridine kinase: EAG08_19680.
- Uridine => UMP. dCTP + Uridine <=> dCDP + UMP (R02327). Catalysed by uridine kinase: EAG08_19680.
- Uridine => UMP. dUTP + Uridine <=> dUDP + UMP (R02332). Catalysed by uridine kinase: EAG08_19680.
- dUMP => Deoxyuridine. dUMP + H2O <=> Deoxyuridine + Orthophosphate (R02102, EC 3.1.3.5). Catalysed by 5'/3'-nucleotidase: surE.
- Deoxyuridine => dUMP. ATP + Deoxyuridine <=> ADP + dUMP (R02099, EC 2.7.1.21). Catalysed by thymidine kinase: EAG08_11130.
- Deoxyuridine <=> Uracil. Deoxyuridine + Orthophosphate <=> Uracil + 2-Deoxy-D-ribose 1-phosphate (R02484, EC 2.4.2.3). Catalysed by uridine phosphorylase: EAG08_20720.
- dTMP => Thymidine. dTMP + H2O <=> Thymidine + Orthophosphate (R01569, EC 3.1.3.5). Catalysed by 5'/3'-nucleotidase: surE.
- Thymidine => dTMP. ATP + Thymidine <=> ADP + dTMP (R01567, EC 2.7.1.21). Catalysed by thymidine kinase: EAG08_11130.
- dTTP => dTMP. dTTP + H2O <=> dTMP + Diphosphate (R11323, EC 3.6.1.-). Catalysed by nucleoside triphosphate pyrophosphatase: maf (EAG08_11230).
- UTP => UMP. UTP + H2O <=> UMP + Diphosphate (R00662, EC 3.6.1.-). Catalysed by nucleoside triphosphate pyrophosphatase: maf.
- CTP => CMP. CTP + H2O <=> CMP + Diphosphate (R00515, EC 3.6.1.-). Catalysed by nucleoside triphosphate pyrophosphatase: maf.
- Cytidine => CMP. ATP + Cytidine <=> ADP + CMP (R00513, EC 2.7.1.48). Catalysed by uridine kinase: EAG08_19680.
- CMP => Cytidine. CMP + H2O <=> Cytidine + Orthophosphate (R00511, EC 3.1.3.5). Catalysed by 5'/3'-nucleotidase: surE.
- Cytidine => CMP. UTP + Cytidine <=> UDP + CMP (R00516). Catalysed by uridine kinase: EAG08_19680.
- CMP <=> CDP. ATP + CMP <=> ADP + CDP (R00512, EC 2.7.4.25). Catalysed by CMP/dCMP kinase: EAG08_21325.
- dCMP => dUMP. dCMP + H2O <=> dUMP + Ammonia (R01663, EC 3.5.4.12). Catalysed by dCMP deaminase: EAG08_12825.
- dCMP => Deoxycytidine. dCMP + H2O <=> Deoxycytidine + Orthophosphate (R01664, EC 3.1.3.5). Catalysed by 5'/3'-nucleotidase: surE.
- Deoxycytidine => dCMP. ATP + Deoxycytidine <=> ADP + dCMP (R01666, EC 2.7.1.74). Catalysed by deoxyadenosine/deoxycytidine kinase: EAG08_03605.
- dCMP <=> dCDP. ATP + dCMP <=> ADP + dCDP (R01665, EC 2.7.4.25). Catalysed by CMP/dCMP kinase: EAG08_21325.
- 2'-Deoxy-5-hydroxymethylcytidine-5'-diphosphate => 2'-Deoxy-5-hydroxymethylcytidine-5'-triphosphate. 2'-Deoxy-5-hydroxymethylcytidine-5'-diphosphate + ATP <=> 2'-Deoxy-5-hydroxymethylcytidine-5'-triphosphate + ADP (R00139, EC 2.7.4.6). Catalysed by nucleoside-diphosphate kinase: EAG08_20285.
- Deoxycytidine => Deoxyuridine. Deoxycytidine + H2O <=> Deoxyuridine + Ammonia (R02485, EC 3.5.4.5). Catalysed by cytidine deaminase: EAG08_05545.
- Cytidine => CMP. GTP + Cytidine <=> GDP + CMP (R00517, EC 2.7.1.48). Catalysed by uridine kinase: EAG08_19680.
- Cytidine => CMP. dATP + Cytidine <=> dADP + CMP (R01548). Catalysed by uridine kinase: EAG08_19680.
- Cytidine => Uridine. Cytidine + H2O <=> Uridine + Ammonia (R01878, EC 3.5.4.5). Catalysed by cytidine deaminase: EAG08_05545.
- Cytidine => CMP. dGTP + Cytidine <=> dGDP + CMP (R02091). Catalysed by uridine kinase: EAG08_19680.
- Cytidine => CMP. dCTP + Cytidine <=> dCDP + CMP (R02371). Catalysed by uridine kinase: EAG08_19680.
- Cytidine => CMP. dUTP + Cytidine <=> dUDP + CMP (R02372). Catalysed by uridine kinase: EAG08_19680.
- 3'-UMP => Uridine. 3'-UMP + H2O <=> Uridine + Orthophosphate (R01877, EC 3.1.3.6). Catalysed by 5'/3'-nucleotidase: surE.
- 3'-CMP => Cytidine. 3'-CMP + H2O <=> Cytidine + Orthophosphate (R02370, EC 3.1.3.6). Catalysed by 5'/3'-nucleotidase: surE.

Modules complete in this genome
- Deoxyribonucleotide biosynthesis, ADP/GDP/CDP/UDP => dATP/dGTP/dCTP/dUTP (M00053)
